# alpha-Linolenic acid metabolism - Azospirillum sp. TSH58
KEGG pathway azt00592
Organism: Azospirillum sp. TSH58 (Prokaryotes > Bacteria > Alphaproteobacteria > Azospirillum)
The steps and any description are KEGG's general ones. This genome's genes are matched to them by orthology.
Only part of this genome's gene assignments is listed here.
Class: Metabolism > Lipid metabolism

Reactions
  3-Oxo-OPC8-CoA => OPC6-CoA. OPC6-CoA + Acetyl-CoA <=> CoA + 3-Oxo-OPC8-CoA (R07891, EC 2.3.1.16). Catalysed by acetyl-CoA acyltransferase: TSH58p_27900.
  3-Oxo-OPC6-CoA => OPC4-CoA. OPC4-CoA + Acetyl-CoA <=> CoA + 3-Oxo-OPC6-CoA (R07895, EC 2.3.1.16). Catalysed by acetyl-CoA acyltransferase: TSH58p_27900.
  3-Oxo-OPC4-CoA => (+)-7-Isojasmonic acid CoA. (+)-7-Isojasmonic acid CoA + Acetyl-CoA <=> CoA + 3-Oxo-OPC4-CoA (R07899, EC 2.3.1.16). Catalysed by acetyl-CoA acyltransferase: TSH58p_27900.
